Cardiolipin Biosynthesis CL(11:0/i-15:0/20:0/24:0) (PW264172)

Organism: Mus musculus
Category: Metabolic
Propagated by homology from PW189675

Description:
Cardiolipin (CL) is an important component of the inner mitochondrial membrane where it constitutes about 20% of the total lipid composition. It is essential for the optimal function of numerous enzymes that are involved in mitochondrial energy metabolism (Wikipedia). Cardiolipin biosynthesis occurs mainly in the mitochondria, but there also exists an alternative synthesis route for CDP-diacylglycerol that takes place in the endoplasmic reticulum. This second route may supplement this pathway. All membrane-localized enzymes are coloured dark green in the image. First, dihydroxyacetone phosphate (or glycerone phosphate) from glycolysis is used by the cytosolic enzyme glycerol-3-phosphate dehydrogenase [NAD(+)] to synthesize sn-glycerol 3-phosphate. Second, the mitochondrial outer membrane enzyme glycerol-3-phosphate acyltransferase esterifies an acyl-group to the sn-1 position of sn-glycerol 3-phosphate to form 1-acyl-sn-glycerol 3-phosphate (lysophosphatidic acid or LPA). Third, the enzyme 1-acyl-sn-glycerol-3-phosphate acyltransferase converts LPA into phosphatidic acid (PA or 1,2-diacyl-sn-glycerol 3-phosphate) by esterifying an acyl-group to the sn-2 position of the glycerol backbone. PA is then transferred to the inner mitochondrial membrane to continue cardiolipin synthesis. Fourth, magnesium-dependent phosphatidate cytidylyltransferase catalyzes the conversion of PA into CDP-diacylglycerol. Fifth, CDP-diacylglycerol--glycerol-3-phosphate 3-phosphatidyltransferase synthesizes phosphatidylglycerophosphate (PGP). Sixth, phosphatidylglycerophosphatase and protein-tyrosine phosphatase dephosphorylates PGP to form phosphatidylglycerol (PG). Last, cardiolipin synthase catalyzes the synthesis of cardiolipin by transferring a phosphatidyl group from a second CDP-diacylglycerol to PG. It requires a divalent metal cation cofactor.

Proteins:
Glycerol-3-phosphate dehydrogenase [NAD(+)], cytoplasmic (Gpd1, P13707); Glycerol-3-phosphate dehydrogenase [NAD(+)], cytoplasmic (Gpd1, Q5DTS5); 1-Acyl-sn-glycerol-3-phosphate acyltransferase epsilon (Agpat5, Q9D1E8); 1-acyl-sn-glycerol-3-phosphate acyltransferase epsilon (Agpat5, Q8CGN6); Phosphatidate cytidylyltransferase 2 (Cds2, Q99L43); Phosphatidate cytidylyltransferase 2 (Cds2, Q6NSU1); CDP-diacylglycerol--glycerol-3-phosphate 3-phosphatidyltransferase, mitochondrial (Pgs1, Q8BHF7); CDP-diacylglycerol--glycerol-3-phosphate 3-phosphatidyltransferase, mitochondrial (Pgs1, Q8R4R7); Phosphatidylglycerophosphatase and protein-tyrosine phosphatase 1 (Ptpmt1, Q66GT5); Phosphatidylglycerophosphatase and protein-tyrosine phosphatase 1 (Ptpmt1, Q9D622); Glycerol-3-phosphate acyltransferase; Cardiolipin synthase

Genes in the diagram:
Gpam, Crls1

Metabolites:
CDP-DG(20:0/24:0); Coenzyme A; Cytidine monophosphate; Cytidine triphosphate; Dihydroxyacetone phosphate; Glycerol 3-phosphate; Hydrogen Ion; Isopentadecanoyl-CoA; NAD; NADH; PG(16:0/16:0); Phosphate; Pyrophosphate; Undecanoyl-CoA; Water

Reactions among these elements:
1. Dihydroxyacetone phosphate + NADH => Glycerol 3-phosphate + NAD; enzyme: Glycerol-3-phosphate dehydrogenase [NAD(+)], cytoplasmic (Gpd1)